A KEGG organism pathway
Organism: Neisseria gonorrhoeae FA 1090 (Prokaryotes > Bacteria > Betaproteobacteria > Neisseria) (part 4 of 5)
Projected from a reference pathway through KEGG orthologs, so not all of it need apply to this organism.

## Reaction sequence 58 (genes listed for only part of it)
Step 2: UDP <=> UTP. Reaction R00156. No gene is listed for this step.
Step 3: UTP <=> CTP. ATP + UTP + Ammonia <=> ADP + Orthophosphate + CTP (R00571, EC 6.3.4.2). Catalysed by CTP synthase: pyrG (NGO_1212). Alternatively: ATP + UTP + L-Glutamine + H2O <=> ADP + Orthophosphate + CTP + L-Glutamate (R00573, EC 6.3.4.2). Catalysed by CTP synthase: pyrG.
Step 4: CTP <=> CDP. Reaction R00570. No gene is listed for this step.

## Reaction sequence 59 (genes listed for only part of it)
Step 1: L-Arginine <=> Agmatine. L-Arginine <=> Agmatine + CO2 (R00566, EC 4.1.1.19). Catalysed by arginine decarboxylase: NGO_1487.
Step 2: Agmatine <=> Putrescine. Agmatine + H2O <=> Putrescine + Urea (R01157, EC 3.5.3.11). Catalysed by agmatinase: NGO_1486.
Step 3: New starting compound: S-Adenosyl-L-methionine <=> S-Adenosylmethioninamine. Reaction R00178. No gene is listed for this step.
Step 4: S-Adenosylmethioninamine + Putrescine <=> Spermidine. S-Adenosylmethioninamine + Putrescine <=> 5'-Methylthioadenosine + Spermidine (R01920, EC 2.5.1.16). Catalysed by spermidine synthase: NGO0435, NGO_0435.

## Reaction sequence 60 (genes listed for only part of it)
Step 1: Pyruvate <=> (R)-2-Methylmalate. Reaction R07399. No gene is listed for this step.
Step 2: (R)-2-Methylmalate <=> 2-Methylmaleate. (R)-2-Methylmalate <=> 2-Methylmaleate + H2O (R03896, EC 4.2.1.35). Catalysed by 3-isopropylmalate/(R)-2-methylmalate dehydratase large subunit: NGO_0679; 3-isopropylmalate/(R)-2-methylmalate dehydratase small subunit: NGO_0677.
Step 3: 2-Methylmaleate <=> D-erythro-3-Methylmalate. 2-Methylmaleate + H2O <=> D-erythro-3-Methylmalate (R03898, EC 4.2.1.35). Catalysed by 3-isopropylmalate/(R)-2-methylmalate dehydratase large subunit: NGO_0679; 3-isopropylmalate/(R)-2-methylmalate dehydratase small subunit: NGO_0677.
Step 4: D-erythro-3-Methylmalate <=> 2-Oxobutanoate. 2-Oxobutanoate + CO2 + NADH + H+ <=> D-erythro-3-Methylmalate + NAD+ (R00994, EC 1.1.1.85). Catalysed by 3-isopropylmalate dehydrogenase: NGO_0674.

## Reaction sequence 61 (genes listed for only part of it)
Step 1: L-Methionine <=> S-Adenosyl-L-methionine. Orthophosphate + Diphosphate + S-Adenosyl-L-methionine <=> ATP + L-Methionine + H2O (R00177, EC 2.5.1.6). Catalysed by S-adenosylmethionine synthetase: NGO_0106.
Step 2: S-Adenosyl-L-methionine <=> S-Adenosyl-L-homocysteine. Reaction R10404. No gene is listed for this step.
Step 3: S-Adenosyl-L-homocysteine <=> S-Ribosyl-L-homocysteine. S-Adenosyl-L-homocysteine + H2O <=> S-Ribosyl-L-homocysteine + Adenine (R00194, EC 3.2.2.9). Catalysed by adenosylhomocysteine nucleosidase: NGO_0345.
Step 4: S-Ribosyl-L-homocysteine <=> L-Homocysteine. S-Ribosyl-L-homocysteine <=> (S)-4,5-Dihydroxypentane-2,3-dione + L-Homocysteine (R01291, EC 4.4.1.21). Catalysed by S-ribosylhomocysteine lyase: NGO_2102.
Step 5: L-Homocysteine <=> L-Cystathionine. Reaction R10305. No gene is listed for this step.
Step 6: L-Cystathionine <=> L-Cysteine. Reaction R01001. No gene is listed for this step.

## Reaction sequence 62 (genes listed for only part of it)
Step 1: 5-(2-Hydroxyethyl)-4-methylthiazole <=> 4-Methyl-5-(2-phosphooxyethyl)thiazole. Reaction R04448. No gene is listed for this step.
Step 2: New starting compound: 4-Amino-5-hydroxymethyl-2-methylpyrimidine <=> 4-Amino-2-methyl-5-(phosphooxymethyl)pyrimidine. ATP + 4-Amino-5-hydroxymethyl-2-methylpyrimidine <=> ADP + 4-Amino-2-methyl-5-(phosphooxymethyl)pyrimidine (R03471, EC 2.7.1.49). Catalysed by hydroxymethylpyrimidine/phosphomethylpyrimidine kinase: NGO_1160.
Step 3: 4-Amino-2-methyl-5-(phosphooxymethyl)pyrimidine <=> 4-Amino-5-hydroxymethyl-2-methylpyrimidine diphosphate. Reaction R04509 (NGO_1160), as in step 7 of reaction sequence 47.
Step 4: 4-Amino-5-hydroxymethyl-2-methylpyrimidine diphosphate + 4-Methyl-5-(2-phosphooxyethyl)thiazole <=> Thiamin monophosphate. 4-Amino-5-hydroxymethyl-2-methylpyrimidine diphosphate + 4-Methyl-5-(2-phosphooxyethyl)thiazole <=> Diphosphate + Thiamin monophosphate (R03223, EC 2.5.1.3). Catalysed by thiamine-phosphate pyrophosphorylase: NGO_2007.

## Reaction sequence 63 (genes listed for only part of it)
Step 1: 3-Phospho-D-glycerate <=> 3-Phosphonooxypyruvate. Reaction R01513. No gene is listed for this step.
Step 2: 3-Phosphonooxypyruvate <=> O-Phospho-L-serine. O-Phospho-L-serine + 2-Oxoglutarate <=> 3-Phosphonooxypyruvate + L-Glutamate (R04173, EC 2.6.1.52). Catalysed by phosphoserine aminotransferase: NGO_1283.
Step 3: O-Phospho-L-serine <=> L-Serine. O-Phospho-L-serine + H2O <=> L-Serine + Orthophosphate (R00582, EC 3.1.3.3). Catalysed by phosphoserine phosphatase: NGO_1468.

## Reaction sequence 64 (genes listed for only part of it)
Step 1: Dimethylallyl diphosphate + Isopentenyl diphosphate <=> Geranyl diphosphate. Dimethylallyl diphosphate + Isopentenyl diphosphate <=> Diphosphate + Geranyl diphosphate (R01658, EC 2.5.1.1). Catalysed by farnesyl diphosphate synthase: NGO_1735.
Step 2: Geranyl diphosphate + Isopentenyl diphosphate <=> trans,trans-Farnesyl diphosphate. Geranyl diphosphate + Isopentenyl diphosphate <=> Diphosphate + trans,trans-Farnesyl diphosphate (R02003, EC 2.5.1.10). Catalysed by farnesyl diphosphate synthase: NGO_1735.
Step 3: trans,trans-Farnesyl diphosphate + Isopentenyl diphosphate <=> Geranylgeranyl diphosphate. Reaction R02061. No gene is listed for this step.

## Reaction sequence 65 (genes listed for only part of it)
Step 1: L-Glutamate <=> L-Glutamyl 5-phosphate. Reaction R00239. No gene is listed for this step.
Step 2: L-Glutamyl 5-phosphate <=> L-Glutamate 5-semialdehyde. L-Glutamate 5-semialdehyde + Orthophosphate + NADP+ <=> L-Glutamyl 5-phosphate + NADPH + H+ (R03313, EC 1.2.1.41). Catalysed by glutamate-5-semialdehyde dehydrogenase: NGO_0850.
Step 3: L-Glutamate 5-semialdehyde <=> (S)-1-Pyrroline-5-carboxylate. L-Glutamate 5-semialdehyde <=> (S)-1-Pyrroline-5-carboxylate + H2O (R03314). Non-enzymatic.
Step 4: (S)-1-Pyrroline-5-carboxylate <=> L-Proline. L-Proline + NADP+ <=> (S)-1-Pyrroline-5-carboxylate + NADPH + H+ (R01251, EC 1.5.1.2). Catalysed by pyrroline-5-carboxylate reductase: NGO_1905.

## Reaction sequence 66 (genes listed for only part of it)
Step 1: GMP <=> Guanosine. GMP + H2O <=> Guanosine + Orthophosphate (R01227, EC 3.1.3.5). Catalysed by 5'/3'-nucleotidase: NGO_1058.
Step 2: Guanosine <=> Guanine. Guanosine + Orthophosphate <=> Guanine + alpha-D-Ribose 1-phosphate (R02147, EC 2.4.2.1). Catalysed by purine-nucleoside/S-methyl-5'-thioadenosine phosphorylase / adenosine deaminase: NGO_0281.
Step 3: Guanine <=> Xanthine. Reaction R01676. No gene is listed for this step.
Step 4: Xanthine <=> Urate. Reaction R02103 or R02107. No gene is listed for this step.

## Reaction sequence 67 (genes listed for only part of it)
Step 1: Sedoheptulose 7-phosphate <=> D-glycero-alpha-D-manno-Heptose 7-phosphate (R09769, EC 5.3.1.28). Catalysed by D-sedoheptulose 7-phosphate isomerase: NGO_1986.
Step 2: D-glycero-alpha-D-manno-Heptose 7-phosphate <=> D-glycero-alpha-D-manno-Heptose 1,7-bisphosphate. Reaction R09770. No gene is listed for this step.
Step 3: D-glycero-alpha-D-manno-Heptose 1,7-bisphosphate <=> D-glycero-alpha-D-manno-Heptose 1-phosphate. D-glycero-alpha-D-manno-Heptose 1,7-bisphosphate + H2O <=> D-glycero-alpha-D-manno-Heptose 1-phosphate + Orthophosphate (R09771, EC 3.1.3.83). Catalysed by D-glycero-D-manno-heptose 1,7-bisphosphate phosphatase: NGO_2070.
Step 4: D-glycero-alpha-D-manno-Heptose 1-phosphate <=> GDP-D-glycero-alpha-D-manno-heptose. Reaction R09772. No gene is listed for this step.

## Further reactions
3-Oxopropanoate <=> 3-Hydroxypropanoate. 3-Hydroxypropanoate + NADP+ <=> 3-Oxopropanoate + NADPH + H+ (R09289, EC 1.1.1.-). Catalysed by 3-hydroxy acid dehydrogenase / malonic semialdehyde reductase: NGO_1079.
2-Hydroxymuconate <=> gamma-Oxalocrotonate (R03966, EC 5.3.2.6). Catalysed by 4-oxalocrotonate tautomerase: NGO_1048.
2-Hydroxy-5-methyl-cis,cis-muconate <=> 2-Oxo-5-methyl-cis-muconate (R05389, EC 5.3.2.6). Catalysed by 4-oxalocrotonate tautomerase: NGO_1048.
2-Oxoglutarate <=> L-Glutamate. L-Glutamate + NADP+ + H2O <=> 2-Oxoglutarate + Ammonia + NADPH + H+ (R00248, EC 1.4.1.4). Catalysed by glutamate dehydrogenase (NADP+): NGO_1358.
5'-Methylthioadenosine <=> 5-Methylthio-D-ribose. 5'-Methylthioadenosine + H2O <=> Adenine + 5-Methylthio-D-ribose (R01401, EC 3.2.2.9). Catalysed by adenosylhomocysteine nucleosidase: NGO_0345.
5'-Methylthioadenosine <=> S-Methyl-5-thio-D-ribose 1-phosphate. 5'-Methylthioadenosine + Orthophosphate <=> Adenine + S-Methyl-5-thio-D-ribose 1-phosphate (R01402, EC 2.4.2.28). Catalysed by purine-nucleoside/S-methyl-5'-thioadenosine phosphorylase / adenosine deaminase: NGO_0281.
4-Methylthio-2-oxobutanoic acid <=> L-Methionine. 4-Methylthio-2-oxobutanoic acid + L-Glutamate <=> L-Methionine + 2-Oxoglutarate (R07396, EC 2.6.1.57). Catalysed by aromatic-amino-acid transaminase: NGO_1329.
Uroporphyrinogen III <=> Precorrin 2. 2 S-Adenosyl-L-methionine + Uroporphyrinogen III <=> 2 S-Adenosyl-L-homocysteine + Precorrin 2 (R03194, EC 2.1.1.107). Catalysed by uroporphyrin-III C-methyltransferase: NGO_0360.
Geranylgeranyl diphosphate <=> Prephytoene diphosphate. 2 Geranylgeranyl diphosphate <=> Diphosphate + Prephytoene diphosphate (R02065, EC 2.5.1.32). Catalysed by 15-cis-phytoene synthase: NGO_0830.
Prephytoene diphosphate <=> 15-cis-Phytoene. Prephytoene diphosphate <=> Diphosphate + 15-cis-Phytoene (R04218, EC 2.5.1.32). Catalysed by 15-cis-phytoene synthase: NGO_0830.
trans-Anhydromevalonate 5-phosphate <=> Isopentenyl phosphate. trans-Anhydromevalonate 5-phosphate <=> Isopentenyl phosphate + CO2 (R12895, EC 4.1.1.126). Catalysed by flavin prenyltransferase: NGO_2140.
5-Oxopentanoate <=> Glutarate. 5-Oxopentanoate + NAD+ + H2O <=> Glutarate + NADH + H+ (R02401, EC 1.2.1.20). Catalysed by succinate-semialdehyde dehydrogenase / glutarate-semialdehyde dehydrogenase: gabD (NGO_1061).
2-Phosphoglycolate <=> Glycolate. 2-Phosphoglycolate + H2O <=> Glycolate + Orthophosphate (R01334, EC 3.1.3.18). Catalysed by phosphoglycolate phosphatase: NGO_0073, NGO_1052.
Demethylmenaquinol <=> Menaquinol. Demethylmenaquinol + S-Adenosyl-L-methionine <=> Menaquinol + S-Adenosyl-L-homocysteine (R09736, EC 2.1.1.163). Catalysed by demethylmenaquinone methyltransferase / 2-methoxy-6-polyprenyl-1,4-benzoquinol methylase: NGO_0321.
Coproporphyrin III <=> Fe-coproporphyrin III. Fe-coproporphyrin III + 2 H+ <=> Coproporphyrin III + Fe2+ (R11329, EC 4.99.1.9). Catalysed by protoporphyrin/coproporphyrin ferrochelatase: NGO_0293.
L-Leucine <=> 4-Methyl-2-oxopentanoate. L-Leucine + 2-Oxoglutarate <=> 4-Methyl-2-oxopentanoate + L-Glutamate (R01090, EC 2.6.1.42). Catalysed by branched-chain amino acid aminotransferase: NGO_1665.
D-Mannose 6-phosphate <=> D-Mannose 1-phosphate (R01818, EC 5.4.2.8). Catalysed by phosphomannomutase / phosphoglucomutase: NGO_0375.
Oxaloacetate <=> L-Aspartate. L-Aspartate + 2-Oxoglutarate <=> Oxaloacetate + L-Glutamate (R00355, EC 2.6.1.1). Catalysed by aspartate aminotransferase: NGO_1452.
Pyruvate <=> L-Alanine. L-Alanine + 2-Oxoglutarate <=> Pyruvate + L-Glutamate (R00258, EC 2.6.1.2). Catalysed by alanine-synthesizing transaminase: NGO_1047.
Anthraniloyl-CoA <=> 2-Methylquinolin-4-ol. Anthraniloyl-CoA + 2 Malonyl-CoA <=> 2-Methylquinolin-4-ol + 3 CO2 + 3 CoA (R12049, EC 2.3.1.-). Catalysed by acyl carrier protein: NGO_1762.
Indoleglycerol phosphate <=> Indole. Indoleglycerol phosphate <=> Indole + D-Glyceraldehyde 3-phosphate (R02340, EC 4.2.1.20). Catalysed by tryptophan synthase alpha chain: NGO_0248; tryptophan synthase beta chain: NGO_0274.
5,10-Methylenetetrahydrofolate <=> 5-Methyltetrahydrofolate. 5-Methyltetrahydrofolate + NAD+ <=> 5,10-Methylenetetrahydrofolate + NADH + H+ (R07168, EC 1.5.1.54). Catalysed by methylenetetrahydrofolate reductase (NADH): NGO_0929.
Thiamin monophosphate <=> Thiamine. Thiamin monophosphate + H2O <=> Thiamine + Orthophosphate (R02135, EC 3.1.3.100). Catalysed by ribosome biogenesis GTPase / thiamine phosphate phosphatase: NGO_1733.
UDP-N-acetyl-alpha-D-glucosamine <=> UDP-2-acetamido-4-dehydro-2,6-dideoxyglucose. UDP-N-acetyl-alpha-D-glucosamine <=> UDP-2-acetamido-4-dehydro-2,6-dideoxyglucose + H2O (R10266, EC 4.2.1.135). Catalysed by UDP-N-acetylglucosamine 4,6-dehydratase: NGO_0083.
L-Threonine <=> 2-Oxobutanoate. L-Threonine <=> 2-Oxobutanoate + Ammonia (R00996, EC 4.3.1.19). Catalysed by threonine dehydratase: NGO_0444.
7,8-Dihydroneopterin 3'-triphosphate <=> 6-Pyruvoyltetrahydropterin. 7,8-Dihydroneopterin 3'-triphosphate <=> 6-Pyruvoyltetrahydropterin + Triphosphate (R04286, EC 4.2.3.12). Catalysed by 6-pyruvoyltetrahydropterin/6-carboxytetrahydropterin synthase: NGO_0131.
Ammonia <=> L-Glutamine. ATP + L-Glutamate + Ammonia <=> ADP + Orthophosphate + L-Glutamine (R00253, EC 6.3.1.2). Catalysed by glutamine synthetase: NGO_1600.
Reduced FMN <=> FMN. Reduced FMN + NAD+ <=> FMN + NADH + H+ (R05705, EC 1.5.1.36). Catalysed by flavin reductase (NADH): NGO_0059.
1-Dephospho-KDO2-lipid A <=> 1-PEtN-KDO2-lipid A. Phosphatidylethanolamine + 1-Dephospho-KDO2-lipid A <=> Diacylglycerol + 1-PEtN-KDO2-lipid A (R12202, EC 2.7.8.43). Catalysed by lipid A ethanolaminephosphotransferase: NGO_06735.
L-Serine <=> Pyruvate. L-Serine <=> Pyruvate + Ammonia (R00220, EC 4.3.1.17, 4.3.1.19). Catalysed by L-serine dehydratase: NGO_1773; threonine dehydratase: NGO_0444.
8-Amino-7-(carboxyamino)nonanoate <=> Dethiobiotin. 8-Amino-7-(carboxyamino)nonanoate + ATP <=> Dethiobiotin + ADP + Orthophosphate (R12934, EC 6.3.3.3). Catalysed by dethiobiotin synthetase: NGO_0309.
CDP-4-dehydro-6-deoxy-D-glucose <=> CDP-4-dehydro-3,6-dideoxy-D-glucose. CDP-4-dehydro-3,6-dideoxy-D-glucose + NAD+ + H2O <=> CDP-4-dehydro-6-deoxy-D-glucose + NADH + H+ (R03391, EC 1.17.1.1). Catalysed by CDP-4-dehydro-6-deoxyglucose reductase, E3: NGO_0659.
CDP-4-dehydro-6-deoxy-D-glucose <=> CDP-4-dehydro-3,6-dideoxy-D-glucose. CDP-4-dehydro-3,6-dideoxy-D-glucose + NADP+ + H2O <=> CDP-4-dehydro-6-deoxy-D-glucose + NADPH + H+ (R03392, EC 1.17.1.1). Catalysed by CDP-4-dehydro-6-deoxyglucose reductase, E3: NGO_0659.
S-Adenosyl-L-methionine <=> S-Adenosyl-L-homocysteine. S-Adenosyl-L-methionine + DNA cytosine <=> S-Adenosyl-L-homocysteine + 5-Methylcytosine in DNA (R04858, EC 2.1.1.37). Catalysed by DNA (cytosine-5)-methyltransferase 1: NGO_0365, NGO_0676, NGO_0873, NGO_1209, NGO_1795, NGO_1894, NGO_1991.
1D-myo-Inositol 3-phosphate <=> myo-Inositol. 1D-myo-Inositol 3-phosphate + H2O <=> myo-Inositol + Orthophosphate (R01187, EC 3.1.3.25). Catalysed by myo-inositol-1(or 4)-monophosphatase: NGO_0671, NGO_2161.
gamma-L-Glutamylputrescine <=> gamma-Glutamyl-gamma-aminobutyraldehyde. gamma-L-Glutamylputrescine + H2O + Oxygen <=> gamma-Glutamyl-gamma-aminobutyraldehyde + Ammonia + Hydrogen peroxide (R07415, EC 1.4.3.-). Catalysed by gamma-glutamylputrescine oxidase: NGO_0197.
Sulfate <=> Adenylyl sulfate. ATP + Sulfate <=> Diphosphate + Adenylyl sulfate (R00529, EC 2.7.7.4). Catalysed by sulfate adenylyltransferase subunit 1: NGO_0806.
UDP-alpha-D-galactose <=> UDP-glucose. UDP-glucose <=> UDP-alpha-D-galactose (R00291, EC 5.1.3.2). Catalysed by UDP-glucose 4-epimerase: NGO_1896.
1-Acyl-sn-glycerol 3-phosphate <=> Phosphatidate. Phosphatidate + CoA <=> 1-Acyl-sn-glycerol 3-phosphate + Acyl-CoA (R02241, EC 2.3.1.51). Catalysed by 1-acyl-sn-glycerol-3-phosphate acyltransferase: NGO_0611, NGO_2069.
(S)-1-Pyrroline-5-carboxylate <=> L-Proline. L-Proline + NAD+ <=> (S)-1-Pyrroline-5-carboxylate + NADH + H+ (R01248, EC 1.5.1.2). Catalysed by pyrroline-5-carboxylate reductase: NGO_1905.
Succinate semialdehyde <=> Succinate. Succinate semialdehyde + NAD+ + H2O <=> Succinate + NADH + H+ (R00713, EC 1.2.1.16, 1.2.1.24). Catalysed by succinate-semialdehyde dehydrogenase / glutarate-semialdehyde dehydrogenase: gabD; succinate-semialdehyde dehydrogenase: NGO_0665.
Succinate semialdehyde <=> Succinate. Succinate semialdehyde + NADP+ + H2O <=> Succinate + NADPH + H+ (R00714, EC 1.2.1.16, 1.2.1.79). Catalysed by succinate-semialdehyde dehydrogenase / glutarate-semialdehyde dehydrogenase: gabD; succinate-semialdehyde dehydrogenase: NGO_0665.
Prephenate <=> L-Arogenate. Oxaloacetate + L-Arogenate <=> L-Aspartate + Prephenate (R01731, EC 2.6.1.57). Catalysed by aromatic-amino-acid transaminase: NGO_1329.
L-Arogenate <=> L-Phenylalanine. L-Arogenate <=> L-Phenylalanine + H2O + CO2 (R00691, EC 4.2.1.51). Catalysed by chorismate mutase / prephenate dehydratase: NGO_1510.
D-Glucose 1-phosphate <=> D-Glucose 6-phosphate (R08639, EC 5.4.2.2). Catalysed by phosphomannomutase / phosphoglucomutase: NGO_0375.
Hexadecanoic acid <=> Palmitoyl-CoA. ATP + Hexadecanoic acid + CoA <=> AMP + Palmitoyl-CoA + Diphosphate (R01280, EC 6.2.1.3). Catalysed by long-chain-fatty-acid---CoA ligase: NGO_0530, NGO_1213.
Ubiquinone + NADH + H+ => Ubiquinol + NAD+. Ubiquinone + NADH + H+ + 4 H+ <=> Ubiquinol + NAD+ + 4 H+ (R11945, EC 7.1.1.2). Catalysed by NADH-quinone oxidoreductase subunit A: NGO_1751; NADH-quinone oxidoreductase subunit B: NGO_1750; NADH-quinone oxidoreductase subunit C: NGO_1749; NADH-quinone oxidoreductase subunit D: NGO_1748; NADH-quinone oxidoreductase subunit E: NGO_1747; NADH-quinone oxidoreductase subunit F: NGO_1746; NADH-quinone oxidoreductase subunit G: NGO_1745; NADH-quinone oxidoreductase subunit H: NGO_1744; NADH-quinone oxidoreductase subunit I: NGO_1743; NADH-quinone oxidoreductase subunit J: NGO_1742; NADH-quinone oxidoreductase subunit K: NGO_1741; NADH-quinone oxidoreductase subunit L: NGO_1740; NADH-quinone oxidoreductase subunit M: NGO_1738; NADH-quinone oxidoreductase subunit N: NGO_1737.
D-Ribose 5-phosphate <=> 5-Phospho-alpha-D-ribose 1-diphosphate. ATP + D-Ribose 5-phosphate <=> AMP + 5-Phospho-alpha-D-ribose 1-diphosphate (R01049, EC 2.7.6.1). Catalysed by ribose-phosphate pyrophosphokinase: NGO_0441.
2-Oxoadipate <=> Glutaryl-CoA. 2-Oxoadipate + CoA + NAD+ <=> Glutaryl-CoA + CO2 + NADH + H+ (R01933, EC 1.2.1.-). Catalysed by dihydrolipoyl dehydrogenase: NGO_0562, NGO_0915, NGO_0925; 2-oxoglutarate dehydrogenase E2 component (dihydrolipoamide succinyltransferase): NGO_0916.
Malonyl-[acyl-carrier protein] + Hexadecanoyl-[acp] <=> 3-Oxostearoyl-[acp]. Hexadecanoyl-[acp] + Malonyl-[acyl-carrier protein] <=> 3-Oxostearoyl-[acp] + Acyl-carrier protein + CO2 (R07762, EC 2.3.1.179). Catalysed by 3-oxoacyl-[acyl-carrier-protein] synthase II: NGO_1352, NGO_1763.
3-Oxostearoyl-[acp] <=> (3R)-3-Hydroxyoctadecanoyl-[acyl-carrier protein]. 3-Oxostearoyl-[acp] + NADPH + H+ <=> (3R)-3-Hydroxyoctadecanoyl-[acyl-carrier protein] + NADP+ (R07763, EC 1.1.1.100). Catalysed by 3-oxoacyl-[acyl-carrier protein] reductase: fabG.
(3R)-3-Hydroxyoctadecanoyl-[acyl-carrier protein] <=> (2E)-Octadecenoyl-[acp]. (3R)-3-Hydroxyoctadecanoyl-[acyl-carrier protein] <=> (2E)-Octadecenoyl-[acp] + H2O (R07764, EC 2.3.1.-, 4.2.1.-). Catalysed by 3-hydroxyacyl-[acyl-carrier-protein] dehydratase: NGO_1804.
(2E)-Octadecenoyl-[acp] <=> Octadecanoyl-[acyl-carrier protein]. (2E)-Octadecenoyl-[acp] + NADH + H+ <=> Octadecanoyl-[acyl-carrier protein] + NAD+ (R07765, EC 1.3.1.9). Catalysed by enoyl-[acyl-carrier protein] reductase I: NGO_1666.
Retinol <=> Retinal. Retinol + NAD+ <=> Retinal + NADH + H+ (R02124, EC 1.1.1.1). Catalysed by alcohol dehydrogenase, propanol-preferring: adhP (NGO_1442).
CoA <=> Acyl-carrier protein. CoA + Apo-[acyl-carrier protein] <=> Adenosine 3',5'-bisphosphate + Acyl-carrier protein (R01625, EC 2.7.8.7). Catalysed by holo-[acyl-carrier protein] synthase: NGO_1507.
Propanoyl-CoA <=> Propanoyl phosphate. Propanoyl-CoA + Orthophosphate <=> Propanoyl phosphate + CoA (R00921, EC 2.3.1.8). Catalysed by phosphate acetyltransferase: NGO_0214.
Fumarate <=> L-Aspartate. L-Aspartate <=> Fumarate + Ammonia (R00490, EC 4.3.1.1). Catalysed by aspartate ammonia-lyase: aspA (NGO_0556).
L-Glutamate <=> L-Glutamine. L-Glutamine + H2O <=> L-Glutamate + Ammonia (R00256, EC 6.3.5.5). Catalysed by carbamoyl-phosphate synthase large subunit: carB; carbamoyl-phosphate synthase small subunit: NGO_0053.
L-Glutamate <=> D-Glutamate (R00260, EC 5.1.1.3). Catalysed by glutamate racemase: NGO_1500.
L-Glutamate <=> (S)-1-Pyrroline-5-carboxylate. (S)-1-Pyrroline-5-carboxylate + NAD+ + 2 H2O <=> L-Glutamate + NADH + H+ (R00707, EC 1.2.1.88). Catalysed by RHH-type transcriptional regulator, proline utilization regulon repressor / proline dehydrogenase / delta 1-pyrroline-5-carboxylate dehydrogenase: NGO_08225.
(4R)-4-Hydroxy-2-oxoglutarate <=> L-erythro-4-Hydroxyglutamate. L-erythro-4-Hydroxyglutamate + 2-Oxoglutarate <=> (4R)-4-Hydroxy-2-oxoglutarate + L-Glutamate (R05052, EC 2.6.1.1). Catalysed by aspartate aminotransferase: NGO_1452.
L-erythro-4-Hydroxyglutamate <=> L-1-Pyrroline-3-hydroxy-5-carboxylate. L-1-Pyrroline-3-hydroxy-5-carboxylate + NAD+ + 2 H2O <=> L-erythro-4-Hydroxyglutamate + NADH + H+ (R04444, EC 1.2.1.88). Catalysed by RHH-type transcriptional regulator, proline utilization regulon repressor / proline dehydrogenase / delta 1-pyrroline-5-carboxylate dehydrogenase: NGO_08225.
L-erythro-4-Hydroxyglutamate <=> L-1-Pyrroline-3-hydroxy-5-carboxylate. L-1-Pyrroline-3-hydroxy-5-carboxylate + NADP+ + 2 H2O <=> L-erythro-4-Hydroxyglutamate + NADPH + H+ (R04445, EC 1.2.1.88). Catalysed by RHH-type transcriptional regulator, proline utilization regulon repressor / proline dehydrogenase / delta 1-pyrroline-5-carboxylate dehydrogenase: NGO_08225.
L-erythro-4-Hydroxyglutamate <=> L-4-Hydroxyglutamate semialdehyde. L-erythro-4-Hydroxyglutamate + NADH + H+ <=> L-4-Hydroxyglutamate semialdehyde + NAD+ + H2O (R05051, EC 1.2.1.88). Catalysed by RHH-type transcriptional regulator, proline utilization regulon repressor / proline dehydrogenase / delta 1-pyrroline-5-carboxylate dehydrogenase: NGO_08225.
Pyruvate <=> (S)-Lactate. (S)-Lactate + 2 Ferricytochrome c <=> Pyruvate + 2 Ferrocytochrome c + 2 H+ (R00196, EC 1.1.2.3). Catalysed by L-lactate dehydrogenase (cytochrome): lldD (NGO_0639).
Pyruvate <=> Acetyl-CoA. Pyruvate + CoA + NAD+ <=> Acetyl-CoA + CO2 + NADH + H+ (R00209, EC 1.2.1.104). Catalysed by pyruvate dehydrogenase E1 component: aceE (NGO_0565); dihydrolipoyl dehydrogenase: NGO_0562, NGO_0915, NGO_0925; pyruvate dehydrogenase E2 component (dihydrolipoyllysine-residue acetyltransferase): NGO_0564.
Pyruvate <=> (R)-Lactate. (R)-Lactate + NAD+ <=> Pyruvate + NADH + H+ (R00704, EC 1.1.1.28). Catalysed by D-lactate dehydrogenase (quinone): NGO_0890; D-lactate dehydrogenase: NGO_1336.
L-Cysteate <=> 3-Sulfopyruvate. L-Cysteate + 2-Oxoglutarate <=> 3-Sulfopyruvate + L-Glutamate (R02433, EC 2.6.1.1). Catalysed by aspartate aminotransferase: NGO_1452.
D-Alanine <=> D-Alanyl-D-alanine. ATP + 2 D-Alanine <=> ADP + Orthophosphate + D-Alanyl-D-alanine (R01150, EC 6.3.2.4). Catalysed by D-alanine-D-alanine ligase: NGO_1531.
3-Sulfinylpyruvate <=> 3-Sulfino-L-alanine. 3-Sulfino-L-alanine + 2-Oxoglutarate <=> 3-Sulfinylpyruvate + L-Glutamate (R02619, EC 2.6.1.1). Catalysed by aspartate aminotransferase: NGO_1452.
L-Cysteine + [Enzyme]-cysteine <=> [Enzyme]-S-sulfanylcysteine. [Enzyme]-cysteine + L-Cysteine <=> [Enzyme]-S-sulfanylcysteine + L-Alanine (R07460, EC 2.8.1.7). Catalysed by cysteine desulfurase: NGO_0636.
Pyruvate <=> (R)-Lactate. (R)-Lactate + Quinone <=> Pyruvate + Hydroquinone (R11591, EC 1.1.5.12). Catalysed by D-lactate dehydrogenase (quinone): NGO_0890.
Mercaptopyruvate <=> L-Cysteine. L-Cysteine + 2-Oxoglutarate <=> Mercaptopyruvate + Glutamate (R00896, EC 2.6.1.1). Catalysed by aspartate aminotransferase: NGO_1452.
Phosphoenolpyruvate <=> Pyruvate. Nucleoside triphosphate + Pyruvate <=> NDP + Phosphoenolpyruvate (R02320, EC 2.7.1.40). Catalysed by pyruvate kinase: NGO_1881.
Oxaloacetate <=> L-Aspartate. L-Aspartate + H2O + Oxygen <=> Oxaloacetate + Ammonia + Hydrogen peroxide (R00357, EC 1.4.3.16). Catalysed by L-aspartate oxidase: NGO_1568.
2-Oxoglutarate <=> Succinyl-CoA. 2-Oxoglutarate + CoA + NAD+ <=> Succinyl-CoA + CO2 + NADH + H+ (R08549, EC 1.2.1.105). Catalysed by 2-oxoglutarate dehydrogenase E1 component: sucA; dihydrolipoyl dehydrogenase: NGO_0562, NGO_0915, NGO_0925; 2-oxoglutarate dehydrogenase E2 component (dihydrolipoamide succinyltransferase): NGO_0916.
(S)-3-Hydroxyisobutyrate <=> (S)-Methylmalonate semialdehyde. (S)-3-Hydroxyisobutyrate + NAD+ <=> (S)-Methylmalonate semialdehyde + NADH + H+ (R05066, EC 1.1.1.31). Catalysed by 3-hydroxyisobutyrate dehydrogenase: NGO_1243.
(9Z,12Z,15Z)-Octadecatrienoic acid <=> Phosphatidylcholine. Phosphatidylcholine + H2O <=> 1-Acyl-sn-glycero-3-phosphocholine + (9Z,12Z,15Z)-Octadecatrienoic acid (R07859, EC 3.1.1.4). Catalysed by phospholipase A1/A2: NGO_1492.
(9Z,12Z,15Z)-Octadecatrienoic acid <=> Phosphatidylcholine. Phosphatidylcholine + H2O <=> 2-Acyl-sn-glycero-3-phosphocholine + (9Z,12Z,15Z)-Octadecatrienoic acid (R07860, EC 3.1.1.32). Catalysed by phospholipase A1/A2: NGO_1492.
D-Phenylalanine <=> Phenylpyruvate. D-Phenylalanine + H2O + Quinone <=> Phenylpyruvate + Ammonia + Hydroquinone (R01374, EC 1.4.5.1). Catalysed by D-amino-acid dehydrogenase: NGO_1808.
4-Hydroxyphenylacetate <=> 3,4-Dihydroxyphenylacetate. 4-Hydroxyphenylacetate + Oxygen + NADH + H+ <=> 3,4-Dihydroxyphenylacetate + NAD+ + H2O (R02698, EC 1.14.14.9). Catalysed by flavin reductase (NADH): NGO_0059.
Itaconate <=> Itaconyl-CoA. ATP + Itaconate + CoA <=> ADP + Orthophosphate + Itaconyl-CoA (R02404, EC 6.2.1.5). Catalysed by succinyl-CoA synthetase alpha subunit: NGO_0912; succinyl-CoA synthetase beta subunit: sucC.
GTP <=> Guanosine 3'-diphosphate 5'-triphosphate. ATP + GTP <=> AMP + Guanosine 3'-diphosphate 5'-triphosphate (R00429, EC 2.7.6.5). Catalysed by GTP pyrophosphokinase: NGO_1382; GTP diphosphokinase / guanosine-3',5'-bis(diphosphate) 3'-diphosphatase: NGO_1308.
Guanosine 3'-diphosphate 5'-triphosphate <=> Guanosine 3',5'-bis(diphosphate). Guanosine 3'-diphosphate 5'-triphosphate + H2O <=> Guanosine 3',5'-bis(diphosphate) + Orthophosphate (R03409, EC 3.6.1.11, 3.6.1.40). Catalysed by exopolyphosphatase / guanosine-5'-triphosphate,3'-diphosphate pyrophosphatase: NGO_1041.
Guanosine 3',5'-bis(diphosphate) <=> GDP. Guanosine 3',5'-bis(diphosphate) + H2O <=> GDP + Diphosphate (R00336, EC 3.1.7.2). Catalysed by GTP diphosphokinase / guanosine-3',5'-bis(diphosphate) 3'-diphosphatase: NGO_1308.
GDP <=> GTP. GTP + Pyruvate <=> GDP + Phosphoenolpyruvate (R00430, EC 2.7.1.40). Catalysed by pyruvate kinase: NGO_1881.
GTP <=> 3',5'-Cyclic GMP. GTP <=> 3',5'-Cyclic GMP + Diphosphate (R00434, EC 4.6.1.1). Catalysed by adenylate cyclase: NGO_1693.
Guanine <=> GMP. GMP + Diphosphate <=> Guanine + 5-Phospho-alpha-D-ribose 1-diphosphate (R01229, EC 2.4.2.8). Catalysed by hypoxanthine phosphoribosyltransferase: NGO_2035.
Xanthine <=> Xanthosine 5'-phosphate. Xanthosine 5'-phosphate + Diphosphate <=> Xanthine + 5-Phospho-alpha-D-ribose 1-diphosphate (R02142, EC 2.4.2.8). Catalysed by hypoxanthine phosphoribosyltransferase: NGO_2035.
Xanthosine 5'-phosphate <=> Xanthosine. Xanthosine 5'-phosphate + H2O <=> Xanthosine + Orthophosphate (R02719, EC 3.1.3.5). Catalysed by 5'/3'-nucleotidase: NGO_1058.
dGTP <=> dGMP. dGTP + H2O <=> dGMP + Diphosphate (R01855, EC 3.6.1.-). Catalysed by XTP/dITP diphosphohydrolase: NGO_0221.
Deoxyguanosine <=> dGMP. dGMP + H2O <=> Deoxyguanosine + Orthophosphate (R01968, EC 3.1.3.5). Catalysed by 5'/3'-nucleotidase: NGO_1058.
Dihydrofolate <=> Folate. Dihydrofolate + NAD+ <=> Folate + NADH + H+ (R02235, EC 1.5.1.3). Catalysed by dihydrofolate reductase: NGO_1694.
Folate <=> Tetrahydrofolate. Tetrahydrofolate + 2 NAD+ <=> Folate + 2 NADH + 2 H+ (R00937, EC 1.5.1.3). Catalysed by dihydrofolate reductase: NGO_1694.
Folinic acid <=> 5,10-Methenyltetrahydrofolate. ATP + Folinic acid + H+ <=> ADP + Orthophosphate + 5,10-Methenyltetrahydrofolate (R02301, EC 6.3.3.2). Catalysed by 5-formyltetrahydrofolate cyclo-ligase: NGO_1977.
Tetrahydrofolate <=> 10-Formyltetrahydrofolate. L-Methionyl-tRNA + 10-Formyltetrahydrofolate <=> Tetrahydrofolate + N-Formylmethionyl-tRNA (R03940, EC 2.1.2.9). Catalysed by methionyl-tRNA formyltransferase: NGO_1870.
Tetrahydrofolate <=> 5,10-Methenyltetrahydrofolate. 5'-Phosphoribosylglycinamide + 5,10-Methenyltetrahydrofolate + H2O <=> 5'-Phosphoribosyl-N-formylglycinamide + Tetrahydrofolate (R04326, EC 2.1.2.2). Catalysed by phosphoribosylglycinamide formyltransferase 1: NGO_1224.
Folate <=> Tetrahydrofolate. Tetrahydrofolate + 2 NADP+ <=> Folate + 2 NADPH + 2 H+ (R00940, EC 1.5.1.3). Catalysed by dihydrofolate reductase: NGO_1694.
Dihydrofolate <=> Folate. Dihydrofolate + NADP+ <=> Folate + NADPH + H+ (R02236, EC 1.5.1.3). Catalysed by dihydrofolate reductase: NGO_1694.
Thiosulfate <=> Sulfite. Thiosulfate + Cyanide ion <=> Sulfite + Thiocyanate (R01931, EC 2.8.1.1). Catalysed by thiosulfate sulfurtransferase: NGO_0369.
P1,P4-Bis(5'-adenosyl)tetraphosphate <=> ADP. P1,P4-Bis(5'-adenosyl)tetraphosphate + H2O <=> 2 ADP (R00125, EC 3.6.1.41). Catalysed by bis(5'-nucleosyl)-tetraphosphatase (symmetrical): NGO_0231.
Adenosine <=> Adenine. Adenosine + Orthophosphate <=> Adenine + alpha-D-Ribose 1-phosphate (R01561, EC 2.4.2.1). Catalysed by purine-nucleoside/S-methyl-5'-thioadenosine phosphorylase / adenosine deaminase: NGO_0281.
AMP <=> Adenine. AMP + Diphosphate <=> Adenine + 5-Phospho-alpha-D-ribose 1-diphosphate (R00190, EC 2.4.2.7). Catalysed by adenine phosphoribosyltransferase: NGO_1311.
ATP <=> 3',5'-Cyclic AMP. ATP <=> 3',5'-Cyclic AMP + Diphosphate (R00089, EC 4.6.1.1). Catalysed by adenylate cyclase: NGO_1693.
dATP <=> dADP. dATP + Pyruvate <=> dADP + Phosphoenolpyruvate (R01138, EC 2.7.1.40). Catalysed by pyruvate kinase: NGO_1881.
dADP <=> dAMP. ATP + dAMP <=> ADP + dADP (R01547, EC 2.7.4.3). Catalysed by adenylate kinase: NGO_0400.
dAMP <=> Deoxyadenosine. dAMP + H2O <=> Deoxyadenosine + Orthophosphate (R02088, EC 3.1.3.5). Catalysed by 5'/3'-nucleotidase: NGO_1058.
L-Methionine <=> L-Methionine S-oxide. L-Methionine + Thioredoxin disulfide + H2O <=> L-Methionine S-oxide + Thioredoxin (R02025, EC 1.8.4.14). Catalysed by L-methionine (R)-S-oxide reductase: NGO_0018.
1-(5'-Phosphoribosyl)-5-amino-4-imidazolecarboxamide <=> 5-Amino-4-imidazolecarboxyamide. 1-(5'-Phosphoribosyl)-5-amino-4-imidazolecarboxamide + Diphosphate <=> 5-Amino-4-imidazolecarboxyamide + 5-Phospho-alpha-D-ribose 1-diphosphate (R04378, EC 2.4.2.7). Catalysed by adenine phosphoribosyltransferase: NGO_1311.

Name of this pathway: Metabolic pathways - Neisseria gonorrhoeae FA 1090
KEGG pathway ngo01100
